Published model AraGEM: Pyrimidine metabolism
Organism: Arabidopsis thaliana
73 reactions and 26 genes.
The model file names no subsystems; reactions are grouped by the subsystem or pathway that their identifiers have in BiGG, VMH, KEGG or MetaCyc, so a group may be only a fragment of its pathway.

reaction | equation | compartment | EC | gene rule | PMID
nucleoside diphosphate kinase 1 (NDK1) | ATP_c + UDP <=> ADP_c + UTP_c | cytosol | - | AT4G23900 or NDPK2 | -
nucleoside diphosphate kinase 1 (NDK1) | ATP_c + CDP <=> ADP_c + CTP_c | cytosol | - | AT4G23900 or NDPK2 | -
nucleoside diphosphate kinase 1 (NDK1) | ATP_c + dTDP <=> ADP_c + dTTP_c | cytosol | - | AT4G23900 or NDPK2 | -
thymidylate kinase - like protein | ATP_c + dTMP <=> ADP_c + dTDP | cytosol | - | - | -
thymidylate kinase - like protein | ATP_c + dUMP <=> ADP_c + dUDP | cytosol | - | - | -
nucleoside diphosphate kinase 1 (NDK1) | ATP_c + dCDP <=> ADP_c + dCTP_c | cytosol | - | AT4G23900 or NDPK2 | -
nucleoside diphosphate kinase 1 (NDK1) | ATP_c + dUDP <=> ADP_c + dUTP | cytosol | - | AT4G23900 or NDPK2 | -
ATP:nucleoside-phosphate phosphotransferase | ATP_c + UMP <=> ADP_c + UDP | cytosol | - | AT3G18680 or PYR6 | -
uridine monophosphate kinase | ATP_c + CMP <=> ADP_c + CDP | cytosol | - | PYR6 | -
ribonucleoside-diphosphate reductase small chain, putative / ribonucleotide reductase, putative | CDP + Thioredoxin => H2O_c + Oxidized thioredoxin + dCDP | cytosol | - | RNR1 or RNR2A or TSO2 | -
acid phosphatase survival protein SurE, putative | CMP + H2O_c => Cytidine + Orthophosphate_c | cytosol | - | AT1G72880 or AT4G14930 | -
cytidine deaminase (CDD) / cytidine aminohydrolase | Cytidine + H2O_c => NH3_c + Uridine | cytosol | - | CDA1 | -
CTP synthase, putative / UTP--ammonia ligase, putative | ATP_c + NH3_c + UTP_c => ADP_c + CTP_c + Orthophosphate_c | cytosol | - | AT1G30820 or AT2G34890 or emb2742 | -
CTP diphosphohydrolase | CTP_c + H2O_c => CDP + Orthophosphate_c | cytosol | - | - | -
CDP diphosphohydrolase | CDP + H2O_c => CMP + Orthophosphate_c | cytosol | - | - | -
Uridine:orthophosphate ribosyltransferase | Orthophosphate_c + Uridine <=> Uracil + alpha-D-Ribose 1-phosphate | cytosol | - | - | -
uracil phosphoribosyltransferase, putative / UMP pyrophosphorylase, putative / UPRTase, putative | Pyrophosphate_c + UMP <=> 5-Phospho-alpha-D-ribose 1-diphosphate + Uracil | cytosol | - | UPP | -
uridine 5'-monophosphate synthase / UMP synthase (PYRE-F) (UMPS) | Orotidine 5'-phosphate + Pyrophosphate_c <=> 5-Phospho-alpha-D-ribose 1-diphosphate + Orotate | cytosol | - | AT3G54470 | -
dihydroorotate dehydrogenase precursor (dihydroorotate oxidase) (sp|P32746) | Oxygen_c + (S)-Dihydroorotate <=> H2O2 + Orotate | cytosol | - | - | -
tRNA pseudouridine synthase family protein | D-Ribose 5-phosphate + Uracil <=> H2O_c + Pseudouridine 5'-phosphate | cytosol | - | - | -
CTP synthase, putative / UTP--ammonia ligase, putative | ATP_c + H2O_c + L-Glutamine_c + UTP_c => ADP_c + CTP_c + L-Glutamate_c + Orthophosphate_c | cytosol | - | AT1G30820 or AT2G34890 or emb2742 | -
Cytidine:orthophosphate alpha-D-ribosyltransferase | Cytidine + Orthophosphate_c <=> Cytosine + alpha-D-Ribose 1-phosphate | cytosol | - | - | -
Cytosine aminohydrolase | Cytosine + H2O_c => NH3_c + Uracil | cytosol | - | - | -
beta-ureidopropionase | 3-Ureidopropionate + H2O_c <=> CO2_c + NH3_c + beta-Alanine | cytosol | - | BETA-UP | -
5,6-Dihydrouracil:NADP+ oxidoreductase | 5,6-Dihydrouracil + NADP+ <=> H+_c + NADPH + Uracil | cytosol | - | - | -
thioredoxin reductase 2 / NADPH-dependent thioredoxin reductase 2 (NTR2) | H+_c + NADPH + Oxidized thioredoxin => NADP+ + Thioredoxin | cytosol | - | NTRB | -
ribonucleoside-diphosphate reductase small chain, putative / ribonucleotide reductase, putative | Thioredoxin + UDP => H2O_c + Oxidized thioredoxin + dUDP | cytosol | - | RNR1 or RNR2A or TSO2 | -
carbamoyl-phosphate synthase family protein | 2 ATP_c + H2O_c + HCO3- + L-Glutamine_c => 2 ADP_c + Carbamoyl phosphate + L-Glutamate_c + Orthophosphate_c | cytosol | - | CARA | -
aspartate carabmoyltransferase, chloroplast / aspartate transcarbamylase / ATCase (PYRB) | Carbamoyl phosphate + L-Aspartate_c => N-Carbamoyl-L-aspartate + Orthophosphate_c | cytosol | - | PYRB | -
amidohydrolase family protein | H2O_c + (S)-Dihydroorotate <=> N-Carbamoyl-L-aspartate | cytosol | - | ALN | -
deoxyuridine:orthophosphate 2-deoxy-D-ribosyltransferase | Deoxyuridine + Orthophosphate_c <=> 2-Deoxy-D-ribose 1-phosphate + Uracil | cytosol | - | - | -
acid phosphatase survival protein SurE, putative | H2O_c + UMP => Orthophosphate_c + Uridine | cytosol | - | AT1G72880 or AT4G14930 | -
ATP:uridine 5'-phosphotransferase | ATP_c + Uridine => ADP_c + UMP | cytosol | - | - | -
UTP:uridine 5'-phosphotransferase | UTP_c + Uridine => UDP + UMP | cytosol | - | - | -
GTP:uridine 5'-phosphotransferase | GTP_c + Uridine => GDP + UMP | cytosol | - | - | -
ITP:uridine 5'-phosphotransferase | ITP + Uridine => IDP + UMP | cytosol | - | - | -
dATP:uridine 5'-phosphotransferase | Uridine + dATP_c => UMP + dADP | cytosol | - | - | -
dGTP:uridine 5'-phosphotransferase | Uridine + dGTP_c => UMP + dGDP | cytosol | - | - | -
dTTP:uridine 5'-phosphotransferase | Uridine + dTTP_c => UMP + dTDP | cytosol | - | - | -
dTDP diphosphohydrolase | H2O_c + dTDP => Orthophosphate_c + dTMP | cytosol | - | - | -
acid phosphatase survival protein SurE, putative | H2O_c + dTMP => Orthophosphate_c + Thymidine | cytosol | - | - | -
thymidine kinase, putative | ATP_c + Thymidine => ADP_c + dTMP | cytosol | - | TK1a or TK1b | -
bifunctional dihydrofolate reductase-thymidylate synthase 1 / DHFR-TS (THY-1) | 5,10-Methylenetetrahydrofolate + dUMP <=> Dihydrofolate + dTMP | cytosol | - | THY-1 | -
dCTP:uridine 5'-phosphotransferase | Uridine + dCTP_c => UMP + dCDP | cytosol | - | - | -
dUTP:uridine 5'-phosphotransferase | Uridine + dUTP => UMP + dUDP | cytosol | - | - | -
Uridine ribohydrolase | H2O_c + Uridine => D-Ribose + Uracil | cytosol | - | - | -
cytidine/deoxycytidylate deaminase family protein | H2O_c + dCMP => NH3_c + dUMP | cytosol | - | AT3G48540 | -
5'-nucleotidase (dUMP) | H2O_c + dUMP => Deoxyuridine + Orthophosphate_c | cytosol | - | - | -
thymidine kinase, putative | ATP_c + Deoxyuridine => ADP_c + dUMP | cytosol | - | TK1a or TK1b | -
acid phosphatase survival protein SurE, putative | H2O_c + dCMP => Deoxycytidine + Orthophosphate_c | cytosol | - | AT1G72880 or AT4G14930 | -
cytidine deaminase (CDD) / cytidine aminohydrolase | Deoxycytidine + H2O_c => Deoxyuridine + NH3_c | cytosol | - | - | -
ATP:deoxycitidine 5'-phosphotransferase | ATP_c + Deoxycytidine => ADP_c + dCMP | cytosol | - | - | -
uridylate kinase , uridine monophosphate kinase , UMP kinase (PYR6) | ATP_c + dCMP => ADP_c + dCDP | cytosol | - | PYR6 | -
deoxyuridine 5'-triphosphate nucleotidohydrolase family | H2O_c + dUTP => Pyrophosphate_c + dUMP | cytosol | - | AT4G13720 | -
dihydropyrimidinase | 5,6-Dihydrouracil + H2O_c <=> 3-Ureidopropionate | cytosol | - | PYD2 | -
dihydropyrimidinase | 5,6-Dihydrothymine + H2O_c <=> 3-Ureidoisobutyrate | cytosol | - | PYD2 | -
beta-ureidopropionase | 3-Ureidoisobutyrate + H2O_c => 3-Aminoisobutanoate + CO2_c + NH3_c | cytosol | - | BETA-UP | -
inosine triphosphate pyrophosphatase, putative, HAM1 family protein | H2O_c + UTP_c => Pyrophosphate_c + UMP | cytosol | - | AT4G13720 | -
nucleoside-diphosphatase | H2O_c + UDP => Orthophosphate_c + UMP | cytosol | - | - | -
UTP diphosphohydrolase | H2O_c + UTP_c => Orthophosphate_c + UDP | cytosol | - | - | -
dTTP nucleotidohydrolase | H2O_c + dTTP_c => Orthophosphate_c + dTDP | cytosol | - | - | -
5,6-Dihydrothymine:NADP+ oxidoreductase | 5,6-Dihydrothymine + NADP+ <=> H+_c + NADPH + Thymine | cytosol | - | - | -
ATP:cytidine 5'-phosphotransferase | ATP_c + Cytidine => ADP_c + CMP | cytosol | - | - | -
UTP:cytidine 5'-phosphotransferase | Cytidine + UTP_c => CMP + UDP | cytosol | - | - | -
GTP:cytidine 5'-phosphotransferase | Cytidine + GTP_c => CMP + GDP | cytosol | - | - | -
ITP:cytidine 5'-phosphotransferase | Cytidine + ITP => CMP + IDP | cytosol | - | - | -
dATP:cytidine 5'-phosphotransferase | Cytidine + dATP_c => CMP + dADP | cytosol | - | - | -
dGTP:cytidine 5'-phosphotransferase | Cytidine + dGTP_c => CMP + dGDP | cytosol | - | - | -
dTTP:cytidine 5'-phosphotransferase | Cytidine + dTTP_c => CMP + dTDP | cytosol | - | - | -
dCTP:cytidine 5'-phosphotransferase | Cytidine + dCTP_c => CMP + dCDP | cytosol | - | - | -
dUTP:cytidine 5'-phosphotransferase | Cytidine + dUTP => CMP + dUDP | cytosol | - | - | -
carbamoyl-phosphate synthase family protein | 2 ATP_m + H2O_m + HCO3- + L-Glutamine_m => 2 ADP_m + Carbamoyl phosphate + L-Glutamate_m + Orthophosphate_m | mitochondrion | - | CARA | -
uridine 5'-monophosphate synthase / UMP synthase (PYRE-F) (UMPS) | Orotidine 5'-phosphate => CO2_c + UMP | cytosol | - | AT3G54470 | -

Genes: AT4G23900, NDPK2, AT1G72880, AT4G14930, AT1G30820, AT2G34890, emb2742, CARA, BETA-UP, AT3G54470, UPP, PYRB, TK1a, TK1b, AT3G48540, CDA1, ALN, NTRB, RNR1, RNR2A, TSO2, AT4G13720, THY-1, PYD2, AT3G18680, PYR6